A KEGG organism pathway
Organism: Streptococcus agalactiae GD201008-001 (serotype Ia) (Prokaryotes > Bacteria > Bacilli > Streptococcus)
Projected from a reference pathway through KEGG orthologs, so not all of it need apply to this organism.

Interactions and regulation (reference wiring, genes placed by orthology)
Key: -> activation, -| inhibition, => induced expression, =| repressed expression, --- binding, -+- dissociation, ..> indirect effect, -/- lost interaction, ... state change.
iscS -> thiI

Genes
mnmA (A964_1991): tRNA-specific 2-thiouridylase MnmA [K00566; EC 2.8.1.13]
thiI (A964_1286): thiamine biosynthesis protein ThiI [K03151; EC 2.8.1.4]
iscS (A964_1069): cysteine desulfurase [K04487; EC 2.8.1.7]
iscS (A964_1287): class V aminotransferase [K04487; EC 2.8.1.7]

This pathway is Sulfur relay system - Streptococcus agalactiae GD201008-001 (serotype Ia).
KEGG pathway sgc04122
Class: Genetic Information Processing > Folding, sorting and degradation
